One subsystem of 518.0 (lanl/friendlyNets), a genome-scale metabolic model of Bordetella bronchiseptica: 33 reactions and 26 genes.
The model file names no subsystems; reactions are grouped by the subsystem or pathway that their identifiers have in BiGG, VMH, KEGG or MetaCyc, so a group may be only a fragment of its pathway.

- CMP + ATP + H+ <=> CDP + ADP in the cytosol. ATP:CMP phosphotransferase (EC 2.7.4.14, 2.7.4.25), encoded by QIX99507.1.
- CDP + trdrd => H2O + dCDP + trdox in the cytosol. 2'-Deoxycytidine diphosphate:oxidized-thioredoxin 2'-oxidoreductase (EC 1.17.4.1), encoded by QIY00280.1 or QIY00281.1.
- dCDP + ATP <=> dCTP + ADP in the cytosol. ATP:dCDP phosphotransferase (EC 2.7.4.6), encoded by QIY02731.1.
- H2O + H+ + dCTP => NH3 + dUTP in the cytosol. dCTP aminohydrolase (EC 3.5.4.13), encoded by QIY01613.1.
- dUDP + ATP <=> dUTP + ADP in the cytosol. ATP:dUDP phosphotransferase (EC 2.7.4.6), encoded by QIY02731.1.
- H2O + dUTP => PPi + 2 H+ + dUMP in the cytosol. dUTP nucleotidohydrolase (EC 3.6.1.19, 3.6.1.23), encoded by QIX99140.1.
- dUMP + ATP + H+ <=> ADP + dUDP in the cytosol. ATP:dUMP phosphotransferase (EC 2.7.4.4, 2.7.4.9), encoded by QIX98753.1.
- H2O + dUMP => Deoxyuridine + Phosphate in the cytosol. 2'-Deoxyuridine 5'-monophosphate phosphohydrolase (EC 3.1.3.5), encoded by QIY02879.1 or QIY02201.1 or QIY02879.1.
- 5-10-Methylenetetrahydrofolate + dUMP => dTMP + Dihydrofolate in the cytosol. 5,10-Methylenetetrahydrofolate:dUMP C-methyltransferase (EC 2.1.1.45), encoded by QIY01641.1.
- dTMP + H2O => Thymidine + Phosphate in the cytosol. Thymidylate 5'-phosphohydrolase (EC 3.1.3.35, 3.1.3.5), encoded by QIY02201.1 or QIY02879.1.
- ATP + H+ + dTMP <=> ADP + dTDP in the cytosol. ATP:dTMP phosphotransferase (EC 2.7.4.12, 2.7.4.13, 2.7.4.9), encoded by QIX98753.1.
- ATP + dTDP <=> ADP + TTP in the cytosol. ATP:dTDP phosphotransferase (EC 2.7.4.6), encoded by QIY02731.1.
- dCMP + ATP + H+ <=> ADP + dCDP in the cytosol. ATP:dCMP phosphotransferase (EC 2.7.4.14, 2.7.4.25), encoded by QIX99507.1.
- NADPH + H+ + trdox <=> NADP + trdrd in the cytosol. NADPH:oxidized-thioredoxin oxidoreductase (EC 1.6.4.5, 1.8.1.9), encoded by QIY00515.1 or QIX99830.1 or QIY00761.1.
- UDP + trdrd => H2O + dUDP + trdox in the cytosol. 2'-Deoxyuridine 5'-diphosphate:oxidized-thioredoxin 2'-oxidoreductase (EC 1.17.4.1), encoded by QIY00280.1 or QIY00281.1.
- ATP + CDP <=> ADP + CTP in the cytosol. ATP:CDP phosphotransferase (EC 2.7.4.6), encoded by QIY02731.1.
- H2O + CTP + H+ => NH3 + UTP in the cytosol. CTP aminohydrolase (EC 3.5.4.13), encoded by QIY01613.1.
- H2O + ATP + L-Glutamine + UTP => ADP + Phosphate + L-Glutamate + CTP + 2 H+ in the cytosol. UTP:L-glutamine amido-ligase (ADP-forming) (EC 6.3.4.2), encoded by QIX99628.1.
- ATP + NH3 + UTP => ADP + Phosphate + CTP + 2 H+ in the cytosol. UTP:ammonia ligase(ADP-forming) (EC 6.3.4.2), encoded by QIX99628.1.
- ATP + UDP <=> ADP + UTP in the cytosol. ATP:UDP phosphotransferase (EC 2.7.4.6), encoded by QIY02731.1.
- 3-Ureidopropanoate + H2O + 2 H+ => NH3 + beta-Alanine + CO2 in the cytosol. N-Carbamoyl-beta-alanine amidohydrolase (EC 3.5.1.6), encoded by QIX98743.1.
- 2'-Deoxy-5-hydroxymethylcytidine-5'-diphosphate + ATP => 2'-Deoxy-5-hydroxymethylcytidine-5'-triphosphate + ADP in the cytosol. ATP:2'-deoxy-5-hydroxymethylcytidine-5'-diphosphate phosphotransferase (EC 2.7.4.6), encoded by QIY02731.1.
- H2O + dCMP => Deoxycytidine + Phosphate in the cytosol. 2'-Deoxycytidine 5'-monophosphate phosphohydrolase (EC 3.1.3.-, 3.1.3.5), encoded by QIY02879.1 or QIY02201.1.
- PRPP + Orotate => PPi + H+ + Orotidylic acid in the cytosol. Orotidine-5'-phosphate:diphosphate phospho-alpha-D-ribosyl-transferase (EC 2.4.2.10), encoded by QIY00436.1.
- Orotidylic acid + H+ => UMP + CO2 in the cytosol. orotidine-5'-phosphate carboxy-lyase (UMP-forming) (EC 4.1.1.23), encoded by QIY01713.1.
- H2O + UMP => Uridine + Phosphate in the cytosol. Uridine 5'-monophosphate phosphohydrolase (EC 3.1.3.5), encoded by QIY02201.1 or QIY02879.1.
- ATP + H+ + UMP <=> ADP + UDP in the cytosol. ATP:UMP phosphotransferase (EC 2.7.4.14, 2.7.4.22, 2.7.4.4), encoded by QIX98783.1.
- H2O + S-Dihydroorotate <=> N-Carbamoyl-L-aspartate + H+ in the cytosol. (S)-Dihydroorotate amidohydrolase (EC 3.5.2.3), encoded by QIY02084.1 or QIY00305.1 or QIY00126.1.
- H2O + CMP => Cytidine + Phosphate in the cytosol. Cytidine-5'-monophosphate phosphohydrolase (EC 3.1.3.5, 3.1.3.91), encoded by QIY02879.1 or QIY02201.1.
- Uracil + PRPP => PPi + H+ + UMP in the cytosol. UMP:diphosphate phospho-alpha-D-ribosyltransferase (EC 2.4.2.9), encoded by QIY02105.1.
- H2O + 2 ATP + L-Glutamine + H2CO3 => 2 ADP + Phosphate + L-Glutamate + 2 H+ + Carbamoylphosphate in the cytosol. hydrogen-carbonate:L-glutamine amido-ligase (ADP-forming, carbamate-phosphorylating) (EC 6.3.5.5), encoded by QIY02184.1 and QIY02183.1.
- L-Aspartate + Carbamoylphosphate => Phosphate + H+ + N-Carbamoyl-L-aspartate in the cytosol. Carbamoyl-phosphate:L-aspartate carbamoyltransferase (EC 2.1.3.2), encoded by QIX99235.1 or QIY00306.1.
- 3-Ureidoisobutyrate + H2O + 2 H+ => 3-Aminoisobutanoate + CO2 + NH3 in the cytosol. 3-Ureidoisobutyrate amidohydrolase (EC 3.5.1.6), encoded by QIX98743.1.

Subsystem: Pyrimidine metabolism